One subsystem of AGORA2 Lachnoclostridium nov ERR171262, a genome-scale metabolic model of Lachnoclostridium nov ERR171262, version 2.01: 95 reactions and 31 genes (part 2 of 2).
Reactions are grouped by the subsystem they have in other AGORA2 strains.

45. 4-methyl-hexanoyl-ACPmalonyl-[acyl-carrier-protein] C-acyltransferase (decarboxylating), EC 2.3.1.41
   4-methyl-hexanoyl-ACP + H+ + Malonyl-[acyl-carrier protein] → 6-methyl-3-oxo-octanoyl-ACP + acyl carrier protein + CO2  (cytoplasm)
   Genes: ERR171262.contigs.RAST.CDS.1223 and ERR171262.contigs.RAST.CDS.1228

46. 6-methyl-3-oxo-octanoyl-ACPNADP+ oxidoreductase, EC 1.1.1.100
   6-methyl-3-oxo-octanoyl-ACP + H+ + NADPH ⇌ 6-methyl-3-hydroxy-octanoyl-ACP + NADP+  (cytoplasm)
   Genes: ERR171262.contigs.RAST.CDS.5563 or ERR171262.contigs.RAST.CDS.2929 or ERR171262.contigs.RAST.CDS.2372 or ERR171262.contigs.RAST.CDS.5095 or ERR171262.contigs.RAST.CDS.734 or ERR171262.contigs.RAST.CDS.546 or ERR171262.contigs.RAST.CDS.3338 or ERR171262.contigs.RAST.CDS.1419 or ERR171262.contigs.RAST.CDS.540 or ERR171262.contigs.RAST.CDS.5533 or ERR171262.contigs.RAST.CDS.4128 or ERR171262.contigs.RAST.CDS.2615 or ERR171262.contigs.RAST.CDS.1328 or ERR171262.contigs.RAST.CDS.5170 or ERR171262.contigs.RAST.CDS.3439 or ERR171262.contigs.RAST.CDS.2457 or ERR171262.contigs.RAST.CDS.1227 or ERR171262.contigs.RAST.CDS.65 or ERR171262.contigs.RAST.CDS.3248 or ERR171262.contigs.RAST.CDS.294 or ERR171262.contigs.RAST.CDS.2395 or ERR171262.contigs.RAST.CDS.4014

47. 6-methyl-3-hydroxy-octanoyl-ACP hydro-lyase, EC 4.2.1.59
   6-methyl-3-hydroxy-octanoyl-ACP → 6-methyl-trans-oct-2-enoyl-ACP + H2O  (cytoplasm)

48. 6-methyl-trans-oct-2-enoyl-ACPNAD+ oxidoreductase (A-specific), EC 1.3.1.9
   6-methyl-trans-oct-2-enoyl-ACP + H+ + NADH → 6-methyl-octanoyl-ACP + NAD+  (cytoplasm)

49. 6-methyl-octanoyl-ACPmalonyl-[acyl-carrier-protein] C-acyltransferase (decarboxylating), EC 2.3.1.41
   6-methyl-octanoyl-ACP + H+ + Malonyl-[acyl-carrier protein] → 8-methyl-3-oxo-decanoyl-ACP + acyl carrier protein + CO2  (cytoplasm)
   Genes: ERR171262.contigs.RAST.CDS.1223 and ERR171262.contigs.RAST.CDS.1228

50. 8-methyl-3-oxo-decanoyl-ACPNADP+ oxidoreductase, EC 1.1.1.100
   8-methyl-3-oxo-decanoyl-ACP + H+ + NADPH ⇌ 8-methyl-3-hydroxy-decanoyl-ACP + NADP+  (cytoplasm)
   Genes: ERR171262.contigs.RAST.CDS.2929 or ERR171262.contigs.RAST.CDS.5563 or ERR171262.contigs.RAST.CDS.546 or ERR171262.contigs.RAST.CDS.734 or ERR171262.contigs.RAST.CDS.5095 or ERR171262.contigs.RAST.CDS.2372 or ERR171262.contigs.RAST.CDS.4128 or ERR171262.contigs.RAST.CDS.5533 or ERR171262.contigs.RAST.CDS.540 or ERR171262.contigs.RAST.CDS.1419 or ERR171262.contigs.RAST.CDS.3338 or ERR171262.contigs.RAST.CDS.1328 or ERR171262.contigs.RAST.CDS.2615 or ERR171262.contigs.RAST.CDS.2457 or ERR171262.contigs.RAST.CDS.3439 or ERR171262.contigs.RAST.CDS.5170 or ERR171262.contigs.RAST.CDS.65 or ERR171262.contigs.RAST.CDS.1227 or ERR171262.contigs.RAST.CDS.294 or ERR171262.contigs.RAST.CDS.3248 or ERR171262.contigs.RAST.CDS.4014 or ERR171262.contigs.RAST.CDS.2395

51. 8-methyl-3-hydroxy-decanoyl-ACP hydro-lyase, EC 4.2.1.59
   8-methyl-3-hydroxy-decanoyl-ACP → 8-methyl-trans-dec-2-enoyl-ACP + H2O  (cytoplasm)

52. 8mtdec2eACP[c][e]:nad[c]P+ oxidoreductase (A-specific), EC 1.3.1.10
   8-methyl-trans-dec-2-enoyl-ACP + H+ + NADPH → 8-methyl-decanoyl-ACP + NADP+  (cytoplasm)

53. 8-methyl-decanoyl-ACPmalonyl-[acyl-carrier-protein] C-acyltransferase (decarboxylating), EC 2.3.1.41
   8-methyl-decanoyl-ACP + H+ + Malonyl-[acyl-carrier protein] → 10-methyl-3-oxo-dodecanoyl-ACP + acyl carrier protein + CO2  (cytoplasm)
   Genes: ERR171262.contigs.RAST.CDS.1223 and ERR171262.contigs.RAST.CDS.1228

54. 10-methyl-3-oxo-dodecanoyl-ACPNADP+ oxidoreductase, EC 1.1.1.100
   10-methyl-3-oxo-dodecanoyl-ACP + H+ + NADPH ⇌ 10-methyl-3-hydroxy-dodecanoyl-ACP + NADP+  (cytoplasm)
   Genes: ERR171262.contigs.RAST.CDS.1328 or ERR171262.contigs.RAST.CDS.2615 or ERR171262.contigs.RAST.CDS.4128 or ERR171262.contigs.RAST.CDS.5533 or ERR171262.contigs.RAST.CDS.3338 or ERR171262.contigs.RAST.CDS.540 or ERR171262.contigs.RAST.CDS.1419 or ERR171262.contigs.RAST.CDS.546 or ERR171262.contigs.RAST.CDS.5095 or ERR171262.contigs.RAST.CDS.734 or ERR171262.contigs.RAST.CDS.2372 or ERR171262.contigs.RAST.CDS.5563 or ERR171262.contigs.RAST.CDS.2929 or ERR171262.contigs.RAST.CDS.4014 or ERR171262.contigs.RAST.CDS.2395 or ERR171262.contigs.RAST.CDS.294 or ERR171262.contigs.RAST.CDS.3248 or ERR171262.contigs.RAST.CDS.65 or ERR171262.contigs.RAST.CDS.1227 or ERR171262.contigs.RAST.CDS.2457 or ERR171262.contigs.RAST.CDS.3439 or ERR171262.contigs.RAST.CDS.5170

55. 10-methyl-3-hydroxy-dodecanoyl-ACP hydro-lyase, EC 4.2.1.59
   10-methyl-3-hydroxy-dodecanoyl-ACP → 10-methyl-trans-dodec-2-enoyl-ACP + H2O  (cytoplasm)

56. 10mtddec2eACP[c][e]:nad[c]P+ oxidoreductase (A-specific), EC 1.3.1.10
   10-methyl-trans-dodec-2-enoyl-ACP + H+ + NADPH → 10-methyl-dodecanoyl-ACP + NADP+  (cytoplasm)

57. 10-methyl-dodecanoyl-ACPmalonyl-[acyl-carrier-protein] C-acyltransferase (decarboxylating), EC 2.3.1.41
   10-methyl-dodecanoyl-ACP + H+ + Malonyl-[acyl-carrier protein] → 12-methyl-3-oxo-tetra-decanoyl-ACP + acyl carrier protein + CO2  (cytoplasm)
   Genes: ERR171262.contigs.RAST.CDS.1228 and ERR171262.contigs.RAST.CDS.1223

58. 12-methyl-3-oxo-tetra-decanoyl-ACPNADP+ oxidoreductase, EC 1.1.1.100
   12-methyl-3-oxo-tetra-decanoyl-ACP + H+ + NADPH ⇌ 12-methyl-3-hydroxy-tetra-decanoyl-ACP + NADP+  (cytoplasm)
   Genes: ERR171262.contigs.RAST.CDS.2372 or ERR171262.contigs.RAST.CDS.5095 or ERR171262.contigs.RAST.CDS.734 or ERR171262.contigs.RAST.CDS.546 or ERR171262.contigs.RAST.CDS.5563 or ERR171262.contigs.RAST.CDS.2929 or ERR171262.contigs.RAST.CDS.2615 or ERR171262.contigs.RAST.CDS.1328 or ERR171262.contigs.RAST.CDS.1419 or ERR171262.contigs.RAST.CDS.540 or ERR171262.contigs.RAST.CDS.3338 or ERR171262.contigs.RAST.CDS.5533 or ERR171262.contigs.RAST.CDS.4128 or ERR171262.contigs.RAST.CDS.1227 or ERR171262.contigs.RAST.CDS.65 or ERR171262.contigs.RAST.CDS.5170 or ERR171262.contigs.RAST.CDS.3439 or ERR171262.contigs.RAST.CDS.2457 or ERR171262.contigs.RAST.CDS.4014 or ERR171262.contigs.RAST.CDS.2395 or ERR171262.contigs.RAST.CDS.3248 or ERR171262.contigs.RAST.CDS.294

59. 12-methyl-3-hydroxy-tetra-decanoyl-ACP hydro-lyase, EC 4.2.1.59
   12-methyl-3-hydroxy-tetra-decanoyl-ACP → 12-methyl-trans-tetra-dec-2-enoyl-ACP + H2O  (cytoplasm)

60. 12-methyl-trans-tetra-dec-2-enoyl-ACPNAD+ oxidoreductase (A-specific), EC 1.3.1.9
   12-methyl-trans-tetra-dec-2-enoyl-ACP + H+ + NADH → 12-methyl-tetra-decanoyl-ACP + NAD+  (cytoplasm)

61. 12-methyl-tetra-decanoyl-ACPmalonyl-[acyl-carrier-protein] C-acyltransferase (decarboxylating), EC 2.3.1.41
   12-methyl-tetra-decanoyl-ACP + H+ + Malonyl-[acyl-carrier protein] → 14-methyl-3-oxo-hexa-decanoyl-ACP + acyl carrier protein + CO2  (cytoplasm)
   Genes: ERR171262.contigs.RAST.CDS.1228 and ERR171262.contigs.RAST.CDS.1223

62. 14-methyl-3-oxo-hexa-decanoyl-ACPNADP+ oxidoreductase, EC 1.1.1.100
   14-methyl-3-oxo-hexa-decanoyl-ACP + H+ + NADPH ⇌ 14-methyl-3-hydroxy-hexa-decanoyl-ACP + NADP+  (cytoplasm)
   Genes: ERR171262.contigs.RAST.CDS.5170 or ERR171262.contigs.RAST.CDS.3439 or ERR171262.contigs.RAST.CDS.2457 or ERR171262.contigs.RAST.CDS.1227 or ERR171262.contigs.RAST.CDS.65 or ERR171262.contigs.RAST.CDS.3248 or ERR171262.contigs.RAST.CDS.294 or ERR171262.contigs.RAST.CDS.2395 or ERR171262.contigs.RAST.CDS.4014 or ERR171262.contigs.RAST.CDS.5563 or ERR171262.contigs.RAST.CDS.2929 or ERR171262.contigs.RAST.CDS.2372 or ERR171262.contigs.RAST.CDS.734 or ERR171262.contigs.RAST.CDS.5095 or ERR171262.contigs.RAST.CDS.546 or ERR171262.contigs.RAST.CDS.540 or ERR171262.contigs.RAST.CDS.1419 or ERR171262.contigs.RAST.CDS.3338 or ERR171262.contigs.RAST.CDS.5533 or ERR171262.contigs.RAST.CDS.4128 or ERR171262.contigs.RAST.CDS.2615 or ERR171262.contigs.RAST.CDS.1328

63. 14-methyl-3-hydroxy-hexa-decanoyl-ACP hydro-lyase, EC 4.2.1.59
   14-methyl-3-hydroxy-hexa-decanoyl-ACP → 14-methyl-trans-hexa-dec-2-enoyl-ACP + H2O  (cytoplasm)

64. 14mtpalm2eACP[c][e]:nad[c]P+ oxidoreductase (A-specific), EC 1.3.1.10
   14-methyl-trans-hexa-dec-2-enoyl-ACP + H+ + NADPH → 14-methyl-hexa-decanoyl-ACP + NADP+  (cytoplasm)

65. 4-methyl-pentanoyl-ACPmalonyl-[acyl-carrier-protein] C-acyltransferase (decarboxylating), EC 2.3.1.41
   4-methyl-pentanoyl-ACP + H+ + Malonyl-[acyl-carrier protein] → 6-methyl-3-oxo-heptanoyl-ACP + acyl carrier protein + CO2  (cytoplasm)
   Genes: ERR171262.contigs.RAST.CDS.1223 and ERR171262.contigs.RAST.CDS.1228

66. 6-methyl-3-oxo-heptanoyl-ACPNADP+ oxidoreductase, EC 1.1.1.100
   6-methyl-3-oxo-heptanoyl-ACP + H+ + NADPH ⇌ 6-methyl-3-hydroxy-heptanoyl-ACP + NADP+  (cytoplasm)
   Genes: ERR171262.contigs.RAST.CDS.540 or ERR171262.contigs.RAST.CDS.3338 or ERR171262.contigs.RAST.CDS.1419 or ERR171262.contigs.RAST.CDS.4128 or ERR171262.contigs.RAST.CDS.5533 or ERR171262.contigs.RAST.CDS.1328 or ERR171262.contigs.RAST.CDS.2615 or ERR171262.contigs.RAST.CDS.2929 or ERR171262.contigs.RAST.CDS.5563 or ERR171262.contigs.RAST.CDS.2372 or ERR171262.contigs.RAST.CDS.546 or ERR171262.contigs.RAST.CDS.734 or ERR171262.contigs.RAST.CDS.5095 or ERR171262.contigs.RAST.CDS.294 or ERR171262.contigs.RAST.CDS.3248 or ERR171262.contigs.RAST.CDS.2395 or ERR171262.contigs.RAST.CDS.4014 or ERR171262.contigs.RAST.CDS.5170 or ERR171262.contigs.RAST.CDS.2457 or ERR171262.contigs.RAST.CDS.3439 or ERR171262.contigs.RAST.CDS.65 or ERR171262.contigs.RAST.CDS.1227

67. 3-oxoacyl-[acyl-carrier-protein] synthase (n-C6:0), EC 2.3.1.41
   Butyryl-ACP (n-C4:0ACP) + H+ + Malonyl-[acyl-carrier protein] → 3-Oxohexanoyl-[acyl-carrier protein] + acyl carrier protein + CO2  (cytoplasm)
   Genes: ERR171262.contigs.RAST.CDS.1223 and ERR171262.contigs.RAST.CDS.1228

68. 3-oxoacyl-[acyl-carrier-protein] reductase (n-C6:0), EC 1.1.1.100
   3-Oxohexanoyl-[acyl-carrier protein] + H+ + NADPH ⇌ (R)-3-Hydroxyhexanoyl-[acyl-carrier protein] + NADP+  (cytoplasm)
   Genes: ERR171262.contigs.RAST.CDS.1227 or ERR171262.contigs.RAST.CDS.65 or ERR171262.contigs.RAST.CDS.3439 or ERR171262.contigs.RAST.CDS.2457 or ERR171262.contigs.RAST.CDS.5170 or ERR171262.contigs.RAST.CDS.2395 or ERR171262.contigs.RAST.CDS.4014 or ERR171262.contigs.RAST.CDS.3248 or ERR171262.contigs.RAST.CDS.294 or ERR171262.contigs.RAST.CDS.5095 or ERR171262.contigs.RAST.CDS.734 or ERR171262.contigs.RAST.CDS.546 or ERR171262.contigs.RAST.CDS.2372 or ERR171262.contigs.RAST.CDS.2929 or ERR171262.contigs.RAST.CDS.5563 or ERR171262.contigs.RAST.CDS.2615 or ERR171262.contigs.RAST.CDS.1328 or ERR171262.contigs.RAST.CDS.5533 or ERR171262.contigs.RAST.CDS.4128 or ERR171262.contigs.RAST.CDS.3338 or ERR171262.contigs.RAST.CDS.540 or ERR171262.contigs.RAST.CDS.1419

69. 6-methyl-heptanoyl-ACPmalonyl-[acyl-carrier-protein] C-acyltransferase (decarboxylating), EC 2.3.1.41
   6-methyl-heptanoyl-ACP + H+ + Malonyl-[acyl-carrier protein] → 8-methyl-3-oxo-nonanoyl-ACP + acyl carrier protein + CO2  (cytoplasm)
   Genes: ERR171262.contigs.RAST.CDS.1228 and ERR171262.contigs.RAST.CDS.1223

70. 8-methyl-3-oxo-nonanoyl-ACPNADP+ oxidoreductase, EC 1.1.1.100
   8-methyl-3-oxo-nonanoyl-ACP + H+ + NADPH ⇌ 8-methyl-3-hydroxy-nonanoyl-ACP + NADP+  (cytoplasm)
   Genes: ERR171262.contigs.RAST.CDS.3338 or ERR171262.contigs.RAST.CDS.540 or ERR171262.contigs.RAST.CDS.1419 or ERR171262.contigs.RAST.CDS.5533 or ERR171262.contigs.RAST.CDS.4128 or ERR171262.contigs.RAST.CDS.2615 or ERR171262.contigs.RAST.CDS.1328 or ERR171262.contigs.RAST.CDS.2929 or ERR171262.contigs.RAST.CDS.5563 or ERR171262.contigs.RAST.CDS.2372 or ERR171262.contigs.RAST.CDS.734 or ERR171262.contigs.RAST.CDS.5095 or ERR171262.contigs.RAST.CDS.546 or ERR171262.contigs.RAST.CDS.3248 or ERR171262.contigs.RAST.CDS.294 or ERR171262.contigs.RAST.CDS.2395 or ERR171262.contigs.RAST.CDS.4014 or ERR171262.contigs.RAST.CDS.5170 or ERR171262.contigs.RAST.CDS.3439 or ERR171262.contigs.RAST.CDS.2457 or ERR171262.contigs.RAST.CDS.1227 or ERR171262.contigs.RAST.CDS.65

71. 3-oxoacyl-[acyl-carrier-protein] synthase (n-C8:0), EC 2.3.1.41
   H+ + Hexanoyl-ACP (n-C6:0ACP) + Malonyl-[acyl-carrier protein] → 3-Oxooctanoyl-[acyl-carrier protein] + acyl carrier protein + CO2  (cytoplasm)
   Genes: ERR171262.contigs.RAST.CDS.1228 and ERR171262.contigs.RAST.CDS.1223

72. 3-oxoacyl-[acyl-carrier-protein] reductase (n-C8:0), EC 1.1.1.100
   3-Oxooctanoyl-[acyl-carrier protein] + H+ + NADPH ⇌ (R)-3-Hydroxyoctanoyl-[acyl-carrier protein] + NADP+  (cytoplasm)
   Genes: ERR171262.contigs.RAST.CDS.3439 or ERR171262.contigs.RAST.CDS.2457 or ERR171262.contigs.RAST.CDS.5170 or ERR171262.contigs.RAST.CDS.1227 or ERR171262.contigs.RAST.CDS.65 or ERR171262.contigs.RAST.CDS.3248 or ERR171262.contigs.RAST.CDS.294 or ERR171262.contigs.RAST.CDS.4014 or ERR171262.contigs.RAST.CDS.2395 or ERR171262.contigs.RAST.CDS.2929 or ERR171262.contigs.RAST.CDS.5563 or ERR171262.contigs.RAST.CDS.5095 or ERR171262.contigs.RAST.CDS.734 or ERR171262.contigs.RAST.CDS.546 or ERR171262.contigs.RAST.CDS.2372 or ERR171262.contigs.RAST.CDS.5533 or ERR171262.contigs.RAST.CDS.4128 or ERR171262.contigs.RAST.CDS.1419 or ERR171262.contigs.RAST.CDS.540 or ERR171262.contigs.RAST.CDS.3338 or ERR171262.contigs.RAST.CDS.2615 or ERR171262.contigs.RAST.CDS.1328

73. 8-methyl-nonanoyl-ACPmalonyl-[acyl-carrier-protein] C-acyltransferase (decarboxylating), EC 2.3.1.41
   8-methyl-nonanoyl-ACP + H+ + Malonyl-[acyl-carrier protein] → 10-methyl-3-oxo-undecanoyl-ACP + acyl carrier protein + CO2  (cytoplasm)
   Genes: ERR171262.contigs.RAST.CDS.1228 and ERR171262.contigs.RAST.CDS.1223

74. 10-methyl-3-oxo-undecanoyl-ACPNADP+ oxidoreductase, EC 1.1.1.100
   10-methyl-3-oxo-undecanoyl-ACP + H+ + NADPH ⇌ 10-methyl-3-hydroxy-undecanoyl-ACP + NADP+  (cytoplasm)
   Genes: ERR171262.contigs.RAST.CDS.2372 or ERR171262.contigs.RAST.CDS.546 or ERR171262.contigs.RAST.CDS.5095 or ERR171262.contigs.RAST.CDS.734 or ERR171262.contigs.RAST.CDS.5563 or ERR171262.contigs.RAST.CDS.2929 or ERR171262.contigs.RAST.CDS.1328 or ERR171262.contigs.RAST.CDS.2615 or ERR171262.contigs.RAST.CDS.1419 or ERR171262.contigs.RAST.CDS.540 or ERR171262.contigs.RAST.CDS.3338 or ERR171262.contigs.RAST.CDS.4128 or ERR171262.contigs.RAST.CDS.5533 or ERR171262.contigs.RAST.CDS.65 or ERR171262.contigs.RAST.CDS.1227 or ERR171262.contigs.RAST.CDS.5170 or ERR171262.contigs.RAST.CDS.2457 or ERR171262.contigs.RAST.CDS.3439 or ERR171262.contigs.RAST.CDS.4014 or ERR171262.contigs.RAST.CDS.2395 or ERR171262.contigs.RAST.CDS.294 or ERR171262.contigs.RAST.CDS.3248

75. 3-hydroxyacyl-CoA dehydratase (3-hydroxybutanoyl-CoA), EC 4.2.1.17
   (S)-3-hydroxybutanoyl-CoA(4-) ⇌ crotonoyl-CoA(4-) + H2O  (cytoplasm)
   Genes: ERR171262.contigs.RAST.CDS.3940

76. 3-hydroxyacyl-CoA dehydratase (3-hydroxyisobutyryl-CoA), EC 4.2.1.17
   2-Methylprop-2-enoyl-CoA + H2O → (S)-3-Hydroxyisobutyryl-CoA  (cytoplasm)
   Genes: ERR171262.contigs.RAST.CDS.3940

77. 3-hydroxyacyl-CoA dehydratase (3-hydroxyoctanoyl-CoA), EC 4.2.1.17
   (S)-3-Hydroxyoctanoyl-CoA ⇌ H2O + trans-Oct-2-enoyl-CoA  (cytoplasm)
   Genes: ERR171262.contigs.RAST.CDS.3940

78. 3-hydroxyacyl-CoA dehydratase (3-hydroxydecanoyl-CoA), EC 4.2.1.17
   (S)-3-Hydroxydecanoyl-CoA ⇌ trans-Dec-2-enoyl-CoA + H2O  (cytoplasm)
   Genes: ERR171262.contigs.RAST.CDS.3940

79. 3-hydroxyacyl-CoA dehydratase (3-hydroxydodecanoyl-CoA), EC 4.2.1.17
   (S)-3-Hydroxydodecanoyl-CoA ⇌ trans-Dodec-2-enoyl-CoA + H2O  (cytoplasm)
   Genes: ERR171262.contigs.RAST.CDS.3940

80. 3-hydroxyacyl-CoA dehydratase (3-hydroxytetradecanoyl-CoA), EC 4.2.1.17
   (S)-3-Hydroxytetradecanoyl-CoA ⇌ H2O + trans-Tetradec-2-enoyl-CoA  (cytoplasm)
   Genes: ERR171262.contigs.RAST.CDS.3940

81. 3-hydroxyacyl-CoA dehydratase (3-hydroxyhexadecanoyl-CoA), EC 4.2.1.17
   (S)-3-Hydroxyhexadecanoyl-CoA ⇌ H2O + trans-Hexadec-2-enoyl-CoA  (cytoplasm)
   Genes: ERR171262.contigs.RAST.CDS.3940

82. 2-Methylprop-2-enoyl-CoA (2-Methylbut-2-enoyl-CoA), EC 4.2.1.17
   2-methylcrotonoyl-CoA(4-) + H2O ⇌ (2S,3S)-3-hydroxy-2-methylbutanoyl-CoA(4-)  (cytoplasm)
   Genes: ERR171262.contigs.RAST.CDS.3940

83. Fatty-Acid- Coenzyme A Ligase (Tetradecanoate), EC 6.2.1.3
   ATP + CoA + tetradecanoate (n-C14:0) → AMP + Diphosphate + Tetradecanoyl-CoA (n-C14:0CoA)  (cytoplasm)
   Genes: ERR171262.contigs.RAST.CDS.2887 or ERR171262.contigs.RAST.CDS.721 or ERR171262.contigs.RAST.CDS.548 or ERR171262.contigs.RAST.CDS.3429 or ERR171262.contigs.RAST.CDS.3342 or ERR171262.contigs.RAST.CDS.14

84. C160 Fatty Acid Activation, EC 6.2.1.3
   ATP + CoA + Hexadecanoate (n-C16:0) → AMP + Palmitoyl-CoA (n-C16:0CoA) + Diphosphate  (cytoplasm)
   Genes: ERR171262.contigs.RAST.CDS.2887 or ERR171262.contigs.RAST.CDS.721 or ERR171262.contigs.RAST.CDS.3342 or ERR171262.contigs.RAST.CDS.3429 or ERR171262.contigs.RAST.CDS.548 or ERR171262.contigs.RAST.CDS.14

85. Fatty-Acid- Coenzyme A Ligase (Hexadecenoate)
   ATP + CoA + Hexadecenoate (n-C16:1) ⇌ AMP + Hexadecenoyl-CoA (n-C16:1CoA) + Diphosphate  (cytoplasm)
   Genes: ERR171262.contigs.RAST.CDS.14 or ERR171262.contigs.RAST.CDS.3429 or ERR171262.contigs.RAST.CDS.3342 or ERR171262.contigs.RAST.CDS.548 or ERR171262.contigs.RAST.CDS.721 or ERR171262.contigs.RAST.CDS.2887

86. C180 Fatty Acid Activation, EC 6.2.1.3
   ATP + CoA + octadecanoate (n-C18:0) → AMP + Diphosphate + Stearoyl-CoA (n-C18:0CoA)  (cytoplasm)
   Genes: ERR171262.contigs.RAST.CDS.14 or ERR171262.contigs.RAST.CDS.548 or ERR171262.contigs.RAST.CDS.3429 or ERR171262.contigs.RAST.CDS.3342 or ERR171262.contigs.RAST.CDS.721 or ERR171262.contigs.RAST.CDS.2887

87. C181 Fatty Acid Activation, EC 6.2.1.3
   ATP + CoA + octadecenoate (n-C18:1) → AMP + Octadecenoyl-CoA (n-C18:1CoA) + Diphosphate  (cytoplasm)
   Genes: ERR171262.contigs.RAST.CDS.14 or ERR171262.contigs.RAST.CDS.548 or ERR171262.contigs.RAST.CDS.3429 or ERR171262.contigs.RAST.CDS.3342 or ERR171262.contigs.RAST.CDS.721 or ERR171262.contigs.RAST.CDS.2887

88. fatty-acid--CoA ligase (ANTEISO15), EC 6.2.1.3
   ATP + CoA + Fatty acid (Anteiso-C15:0) ⇌ fa4coa,Anteiso-C15:0 CoA Anteisopentadecanoyl-CoA + AMP + Diphosphate  (cytoplasm)
   Genes: ERR171262.contigs.RAST.CDS.2887 or ERR171262.contigs.RAST.CDS.721 or ERR171262.contigs.RAST.CDS.3429 or ERR171262.contigs.RAST.CDS.3342 or ERR171262.contigs.RAST.CDS.548 or ERR171262.contigs.RAST.CDS.14

89. fatty-acid--CoA ligase (ANTEISO17), EC 6.2.1.3
   ATP + CoA + Fatty acid (Anteiso-C17:0) ⇌ fa12coa,Anteiso-C17:0 CoA Anteisoheptadecanoyl-CoA + AMP + Diphosphate  (cytoplasm)
   Genes: ERR171262.contigs.RAST.CDS.2887 or ERR171262.contigs.RAST.CDS.721 or ERR171262.contigs.RAST.CDS.3429 or ERR171262.contigs.RAST.CDS.3342 or ERR171262.contigs.RAST.CDS.548 or ERR171262.contigs.RAST.CDS.14

90. fatty-acid--CoA ligase (ISO14), EC 6.2.1.3
   ATP + CoA + Fatty acid (Iso-C14:0) ⇌ AMP + fa1coa,Iso-C14:0 CoA Isotetradecanoyl-CoA + Diphosphate  (cytoplasm)
   Genes: ERR171262.contigs.RAST.CDS.14 or ERR171262.contigs.RAST.CDS.548 or ERR171262.contigs.RAST.CDS.3342 or ERR171262.contigs.RAST.CDS.3429 or ERR171262.contigs.RAST.CDS.721 or ERR171262.contigs.RAST.CDS.2887

91. fatty-acid--CoA ligase (ISO15), EC 6.2.1.3
   ATP + CoA + Fatty acid (Iso-C15:0) ⇌ AMP + fa3coa,Iso-C15:0 CoA Isopentadecanoyl-CoA + Diphosphate  (cytoplasm)
   Genes: ERR171262.contigs.RAST.CDS.721 or ERR171262.contigs.RAST.CDS.2887 or ERR171262.contigs.RAST.CDS.14 or ERR171262.contigs.RAST.CDS.548 or ERR171262.contigs.RAST.CDS.3429 or ERR171262.contigs.RAST.CDS.3342

92. fatty-acid--CoA ligase (ISO16), EC 6.2.1.3
   ATP + CoA + Fatty acid (iso-C16:0) ⇌ AMP + fa6coa,Iso-C16:0 CoA Isohexadecanoyl-CoA + Diphosphate  (cytoplasm)
   Genes: ERR171262.contigs.RAST.CDS.548 or ERR171262.contigs.RAST.CDS.3429 or ERR171262.contigs.RAST.CDS.3342 or ERR171262.contigs.RAST.CDS.14 or ERR171262.contigs.RAST.CDS.2887 or ERR171262.contigs.RAST.CDS.721

93. fatty-acid--CoA ligase (ISO17), EC 6.2.1.3
   ATP + CoA + Fatty acid (Iso-C17:0) ⇌ AMP + fa11coa, Iso-C17:0 CoA Isoheptadecanoyl-CoA + Diphosphate  (cytoplasm)
   Genes: ERR171262.contigs.RAST.CDS.721 or ERR171262.contigs.RAST.CDS.2887 or ERR171262.contigs.RAST.CDS.14 or ERR171262.contigs.RAST.CDS.3342 or ERR171262.contigs.RAST.CDS.3429 or ERR171262.contigs.RAST.CDS.548

94. beta-ketoacyl-ACP synthase, EC 2.3.1.41
   Acetyl-ACP + H+ + Malonyl-[acyl-carrier protein] → acyl carrier protein + Acetoacetyl-ACP + CO2  (cytoplasm)
   Genes: ERR171262.contigs.RAST.CDS.1228 and ERR171262.contigs.RAST.CDS.1223

95. 3-oxoacyl-[acyl-carrier-protein] reductase (n-C4:0), EC 1.1.1.100
   Acetoacetyl-ACP + H+ + NADPH ⇌ (3R)-3-Hydroxyacyl-[acyl-carrier protein] + NADP+  (cytoplasm)
   Genes: ERR171262.contigs.RAST.CDS.734 or ERR171262.contigs.RAST.CDS.5095 or ERR171262.contigs.RAST.CDS.546 or ERR171262.contigs.RAST.CDS.2372 or ERR171262.contigs.RAST.CDS.2929 or ERR171262.contigs.RAST.CDS.5563 or ERR171262.contigs.RAST.CDS.2615 or ERR171262.contigs.RAST.CDS.1328 or ERR171262.contigs.RAST.CDS.5533 or ERR171262.contigs.RAST.CDS.4128 or ERR171262.contigs.RAST.CDS.540 or ERR171262.contigs.RAST.CDS.3338 or ERR171262.contigs.RAST.CDS.1419 or ERR171262.contigs.RAST.CDS.1227 or ERR171262.contigs.RAST.CDS.65 or ERR171262.contigs.RAST.CDS.3439 or ERR171262.contigs.RAST.CDS.2457 or ERR171262.contigs.RAST.CDS.5170 or ERR171262.contigs.RAST.CDS.4014 or ERR171262.contigs.RAST.CDS.2395 or ERR171262.contigs.RAST.CDS.3248 or ERR171262.contigs.RAST.CDS.294

Subsystem: Fatty acid synthesis